One subsystem of The Consensus Genome-Scale Metabolic Model of Yeast (hongzhonglu/digital_cell_course), a genome-scale metabolic model of Saccharomyces cerevisiae S288C: 106 reactions and 22 genes.

1. 2-oxoadipate and 2-oxoglutarate transport
   2-oxoadipic acid [mitochondrion] + 2-oxoglutarate [cytoplasm] <=> 2-oxoadipic acid [cytoplasm] + 2-oxoglutarate [mitochondrion]
   Genes: ODC2 [YOR222W] or ODC1 [YPL134C]
   Evidence: PMID 16844075, 11013234

2. AKG transporter, mitochonrial
   2-oxoglutarate [cytoplasm] + citrate [mitochondrion] <=> 2-oxoglutarate [mitochondrion] + citrate [cytoplasm]
   Genes: YHM2 [YMR241W]
   Evidence: PMID 20371607

3. citrate transport
   (S)-malate [mitochondrion] + citrate [cytoplasm] <=> (S)-malate [cytoplasm] + citrate [mitochondrion]
   Genes: CTP1 [YBR291C]

4. citrate transport
   citrate [cytoplasm] + phosphoenolpyruvate [mitochondrion] <=> citrate [mitochondrion] + phosphoenolpyruvate [cytoplasm]
   Genes: CTP1 [YBR291C]

5. citrate transport
   citrate [cytoplasm] + isocitrate [mitochondrion] <=> citrate [mitochondrion] + isocitrate [cytoplasm]
   Genes: CTP1 [YBR291C]

6. 3-hexaprenyl-4,5-dihydroxybenzoate transport
   3-hexaprenyl-4,5-dihydroxybenzoic acid [cytoplasm] <=> 3-hexaprenyl-4,5-dihydroxybenzoic acid [mitochondrion]
   Evidence: PMID 11583838

7. ADP/ATP transporter
   ADP [cytoplasm] + ATP [mitochondrion] <=> ADP [mitochondrion] + ATP [cytoplasm]
   Genes: PET9 [YBL030C] or AAC3 [YBR085W] or AAC1 [YMR056C]
   Evidence: PMID 22672422, 7003152, 14998997

8. coenzyme A transport
   CoA [cytoplasm] => CoA [mitochondrion]
   Genes: LEU5 [YHR002W]
   Evidence: PMID 11158296

9. D-lactate transport
   (R)-lactate [cytoplasm] + H+ [cytoplasm] => (R)-lactate [mitochondrion] + H+ [mitochondrion]
   Evidence: PMID 14871487

10. D-lactate/pyruvate antiport
   (R)-lactate [cytoplasm] + pyruvate [mitochondrion] <=> (R)-lactate [mitochondrion] + pyruvate [cytoplasm]
   Evidence: PMID 14871487

11. GTP/GDP translocase
   GDP [mitochondrion] + GTP [cytoplasm] + H+ [cytoplasm] => GDP [cytoplasm] + GTP [mitochondrion] + H+ [mitochondrion]
   Genes: GGC1 [YDL198C]
   Evidence: PMID 14998997

12. iron (II) transport
   iron(2+) [cytoplasm] => iron(2+) [mitochondrion]
   Genes: MRS3 [YJL133W] or MRS4 [YKR052C]
   Evidence: PMID 9660806

13. isopentenyl diphosphate transport
   isopentenyl diphosphate [cytoplasm] <=> isopentenyl diphosphate [mitochondrion]
   Evidence: PMID 11583838

14. L-glutamate transport
   L-glutamate [cytoplasm] => L-glutamate [mitochondrion]
   Genes: AGC1 [YPR021C]
   Evidence: PMID 14622413

15. ornithine transport
   H+ [cytoplasm] + ornithine [mitochondrion] => H+ [mitochondrion] + ornithine [cytoplasm]
   Genes: ORT1 [YOR130C]
   Evidence: PMID 10428783

16. oxaloacetate transport
   H+ [cytoplasm] + oxaloacetate [cytoplasm] => H+ [mitochondrion] + oxaloacetate [mitochondrion]
   Genes: OAC1 [YKL120W]

17. pentaprenyl diphosphate transport
   pentaprenyl diphosphate [cytoplasm] <=> pentaprenyl diphosphate [mitochondrion]
   Evidence: PMID 11583838

18. phosphate transport
   H+ [cytoplasm] + phosphate [cytoplasm] => H+ [mitochondrion] + phosphate [mitochondrion]
   Genes: PIC2 [YER053C] or MIR1 [YJR077C]

19. S-adenosyl-L-methionine transport
   S-adenosyl-L-methionine [cytoplasm] <=> S-adenosyl-L-methionine [mitochondrion]
   Genes: PET8 [YNL003C]
   Evidence: PMID 14609944

20. succinate-fumarate transport
   fumarate [mitochondrion] + succinate [cytoplasm] => fumarate [cytoplasm] + succinate [mitochondrion]
   Genes: SFC1 [YJR095W]
   Evidence: PMID 9395087

21. 2-dehydro-3-deoxy-D-arabino-heptonate7-phohsphate transport
   7-phospho-2-dehydro-3-deoxy-D-arabino-heptonic acid [cytoplasm] <=> 7-phospho-2-dehydro-3-deoxy-D-arabino-heptonic acid [mitochondrion]

22. 2-dehydropantoate transport
   2-dehydropantoate [cytoplasm] <=> 2-dehydropantoate [mitochondrion]

23. 2-isopropylmalate transport
   2-isopropylmalate [cytoplasm] <=> 2-isopropylmalate [mitochondrion]
   Genes: OAC1 [YKL120W]

24. 2-methyl-1-butanol transport
   2-methylbutanol [cytoplasm] <=> 2-methylbutanol [mitochondrion]

25. 2-methylbutanal transport
   2-methylbutanal [cytoplasm] <=> 2-methylbutanal [mitochondrion]

26. 2-methylpropanal transport
   isobutyraldehyde [cytoplasm] <=> isobutyraldehyde [mitochondrion]

27. 2-oxobutanoate transporter
   2-oxobutanoate [cytoplasm] <=> 2-oxobutanoate [mitochondrion]
   Genes: AQR1 [YNL065W] or JEN1 [YKL217W]

28. 2-phenylethanol transport
   2-phenylethanol [mitochondrion] <=> 2-phenylethanol [cytoplasm]

29. 3-carboxy-4-methyl-2-oxopentanoate transport
   (2S)-2-isopropyl-3-oxosuccinate [cytoplasm] <=> (2S)-2-isopropyl-3-oxosuccinate [mitochondrion]

30. 3-methyl-2-oxopentanoate transport
   (S)-3-methyl-2-oxopentanoate [cytoplasm] <=> (S)-3-methyl-2-oxopentanoate [mitochondrion]

31. 3-methylbutanal transport
   3-methylbutanal [cytoplasm] <=> 3-methylbutanal [mitochondrion]
   Note: MetaNetX ID curated (PR #220)

32. 3-octaprenyl-4-hydroxybenzoate transport
   3-hexaprenyl-4-hydroxybenzoic acid [cytoplasm] <=> 3-hexaprenyl-4-hydroxybenzoic acid [mitochondrion]

33. 4-aminobenzoate transport
   4-aminobenzoate [cytoplasm] <=> 4-aminobenzoate [mitochondrion]

34. 4-aminobutanal transport
   4-aminobutanal [cytoplasm] <=> 4-aminobutanal [mitochondrion]

35. 4-aminobutyrate transport
   gamma-aminobutyrate [cytoplasm] <=> gamma-aminobutyrate [mitochondrion]

36. 4-hydroxy-2-oxoglutarate transport
   4-hydroxy-2-oxoglutarate [cytoplasm] <=> 4-hydroxy-2-oxoglutarate [mitochondrion]

37. 4-hydroxybenzoate transport
   4-hydroxybenzoate [cytoplasm] <=> 4-hydroxybenzoate [mitochondrion]

38. 5-aminolevulinate transport
   5-aminolevulinate [cytoplasm] <=> 5-aminolevulinate [mitochondrion]

39. acetaldehyde transport
   acetaldehyde [mitochondrion] <=> acetaldehyde [cytoplasm]

40. adenine transport
   adenine [cytoplasm] <=> adenine [mitochondrion]

41. asparagine transport
   L-asparagine [cytoplasm] => L-asparagine [mitochondrion]
   Genes: GNP1 [YDR508C]

42. CO2 transport
   CO2 [cytoplasm] <=> CO2 [mitochondrion]

43. D-erythrose 4-phosphate transport
   D-erythrose 4-phosphate [cytoplasm] <=> D-erythrose 4-phosphate [mitochondrion]

44. dhnpt transport
   7,8-dihydroneopterin [cytoplasm] <=> 7,8-dihydroneopterin [mitochondrion]

45. dihydrofolate transport
   dihydrofolic acid [cytoplasm] <=> dihydrofolic acid [mitochondrion]

46. dihydropteroate transport
   7,8-dihydropteroate [cytoplasm] <=> 7,8-dihydropteroate [mitochondrion]
   Note: MetaNetX ID curated (PR #220)

47. dihydroxyacetone phosphate transport
   dihydroxyacetone phosphate [mitochondrion] <=> dihydroxyacetone phosphate [cytoplasm]
   Evidence: PMID 22672422

48. ethanol transport, mitochondrial
   ethanol [cytoplasm] <=> ethanol [mitochondrion]

49. farnesyl diphosphate transport
   farnesyl diphosphate [cytoplasm] <=> farnesyl diphosphate [mitochondrion]

50. formate transport
   formate [mitochondrion] => formate [cytoplasm]

51. glycerol-3-phosphate shuttle
   glycerol 3-phosphate [cytoplasm] <=> glycerol 3-phosphate [mitochondrion]
   Evidence: PMID 22672422

52. glycine transport
   L-glycine [cytoplasm] <=> L-glycine [mitochondrion]
   Genes: YMC1 [YPR058W]

53. glycoaldehyde transport
   glycolaldehyde [cytoplasm] <=> glycolaldehyde [mitochondrion]

54. guanine transport
   guanine [cytoplasm] <=> guanine [mitochondrion]

55. guanosine transport
   guanosine [cytoplasm] => guanosine [mitochondrion]

56. hydroxymethylglutaryl-CoA transport
   3-hydroxy-3-methylglutaryl-CoA [cytoplasm] <=> 3-hydroxy-3-methylglutaryl-CoA [mitochondrion]

57. indole-3-acetaldehyde transport
   indol-3-ylacetaldehyde [cytoplasm] <=> indol-3-ylacetaldehyde [mitochondrion]

58. indole-3-acetate transport
   indole-3-acetate [cytoplasm] <=> indole-3-acetate [mitochondrion]

59. isoamyl alcohol transport
   isoamylol [cytoplasm] <=> isoamylol [mitochondrion]

60. isobutyl alcohol transport
   isobutanol [cytoplasm] <=> isobutanol [mitochondrion]

61. L-alanine transport
   L-alanine [mitochondrion] => L-alanine [cytoplasm]

62. L-erythro-4-hydroxyglutamate transport
   erythro-4-hydroxy-L-glutamic acid [cytoplasm] <=> erythro-4-hydroxy-L-glutamic acid [mitochondrion]

63. L-isoleucine transport
   L-isoleucine [mitochondrion] => L-isoleucine [cytoplasm]

64. L-proline transport
   L-proline [cytoplasm] <=> L-proline [mitochondrion]

65. methionine transport
   L-methionine [mitochondrion] => L-methionine [cytoplasm]
   Genes: GNP1 [YDR508C]

66. NH3 transport
   ammonium [cytoplasm] <=> ammonium [mitochondrion]

67. O2 transport
   oxygen [cytoplasm] <=> oxygen [mitochondrion]

68. panthetheine 4'-phosphate transport
   pantetheine 4'-phosphate [cytoplasm] <=> pantetheine 4'-phosphate [mitochondrion]

69. phenylacetaldehyde transport
   phenylacetaldehyde [cytoplasm] <=> phenylacetaldehyde [mitochondrion]

70. phenylalanine transport
   L-phenylalanine [cytoplasm] => L-phenylalanine [mitochondrion]

71. protoporphyrinogen IX transport
   protoporphyrinogen [cytoplasm] <=> protoporphyrinogen [mitochondrion]

72. PRPP transport
   PRPP [cytoplasm] <=> PRPP [mitochondrion]

73. pyrophosphate transport
   diphosphate [cytoplasm] <=> diphosphate [mitochondrion]

74. quinolinate transport
   quinolinate [cytoplasm] <=> quinolinate [mitochondrion]

75. riboflavin transport
   riboflavin [cytoplasm] => riboflavin [mitochondrion]

76. S-adenosyl-L-homocysteine transport
   S-adenosyl-L-homocysteine [cytoplasm] <=> S-adenosyl-L-homocysteine [mitochondrion]

77. serine transport
   L-serine [cytoplasm] <=> L-serine [mitochondrion]
   Genes: GNP1 [YDR508C]

78. threonine transport
   L-threonine [cytoplasm] => L-threonine [mitochondrion]
   Genes: GNP1 [YDR508C]

79. tryptophan transport
   L-tryptophan [cytoplasm] => L-tryptophan [mitochondrion]

80. tryptophol transport
   tryptophol [cytoplasm] <=> tryptophol [mitochondrion]

81. tyrosine transport
   L-tyrosine [cytoplasm] => L-tyrosine [mitochondrion]

82. valine transport
   L-valine [cytoplasm] <=> L-valine [mitochondrion]

83. water diffusion
   H2O [cytoplasm] <=> H2O [mitochondrion]

84. proton leak
   H+ [cytoplasm] => H+ [mitochondrion]
   Evidence: PMID 22672422

85. heme a transport
   heme a [mitochondrion] <=> heme a [cytoplasm]

86. N-acetyl-L-glutamate transport
   N-acetyl-L-glutamate [cytoplasm] <=> N-acetyl-L-glutamate [mitochondrion]
   Note: added after the Biolog update (PR #149); N-acetyl-L-glutamate_N Source

87. nicotinate transport
   H+ [cytoplasm] + nicotinate [cytoplasm] <=> H+ [mitochondrion] + nicotinate [mitochondrion]
   Note: added after Gapfilling (PR #185); seed:rxn12806; unknown transporter

88. propionyl-CoA transport
   ATP [cytoplasm] + H2O [cytoplasm] + propionyl-CoA [cytoplasm] => ADP [mitochondrion] + H+ [mitochondrion] + phosphate [mitochondrion] + propionyl-CoA [mitochondrion]
   Note: added after Gapfilling (PR #185); unknown transporter

89. oleate transport
   oleate [cytoplasm] <=> oleate [mitochondrion]
   Note: added after Gapfilling (PR #185); rhea:33655; unknown transporter

90. L-glutamine transport
   L-glutamine [cytoplasm] <=> L-glutamine [mitochondrion]
   Note: added after Gapfilling (PR #185); seed:rxn08625; unknown transporter

91. O-acetyl-L-serine transport
   O-acetyl-L-serine [cytoplasm] <=> O-acetyl-L-serine [mitochondrion]
   Note: added after Gapfilling (PR #185); rhea:29659;unknown transporter

92. hydrogen sulfide transport
   hydrogen sulfide [cytoplasm] <=> hydrogen sulfide [mitochondrion]
   Note: added after Gapfilling (PR #185); seed:rxn08689; unknown transporter

93. L-cysteinylglycine transport
   H+ [cytoplasm] + L-cysteinylglycine [cytoplasm] <=> H+ [mitochondrion] + L-cysteinylglycine [mitochondrion]
   Note: added after Gapfilling (PR #185); seed:rxn05529; unknown transporter

94. thiosulfate transport
   thiosulfate [cytoplasm] <=> thiosulfate [mitochondrion]
   Note: added after Gapfilling (PR #185); rhea:32807; unknown transporter

95. sulphite transport
   sulphite [cytoplasm] <=> sulphite [mitochondrion]
   Note: added after Gapfilling (PR #185); seed:rxn09260; unknown transporter

96. ethyl hexanoate transport, mitochondrial
   ethyl hexanoate [mitochondrion] <=> ethyl hexanoate [cytoplasm]
   Note: added for FA ester pathways (PR #190)

97. ethyl octanoate transport, mitochondrial
   ethyl octanoate [mitochondrion] <=> ethyl octanoate [cytoplasm]
   Note: added for FA ester pathways (PR #190)

98. ethyl butanoate transport, mitochondrial
   ethyl butanoate [mitochondrion] <=> ethyl butanoate [cytoplasm]
   Note: added for FA ester pathways (PR #190)

99. hexyl acetate transport, mitochondrial
   hexyl acetate [mitochondrion] => hexyl acetate [cytoplasm]
   Note: added for FA ester pathways (PR #190)

100. ethyl decanoate transport, mitochondrial
   ethyl decanoate [mitochondrion] => ethyl decanoate [cytoplasm]
   Note: added for FA ester pathways (PR #190)

101. ethyl acetate transport, mitochondrial
   ethyl acetate [mitochondrion] => ethyl acetate [cytoplasm]
   Note: added for FA ester pathways (PR #190)

102. 1-propyl alcohol transport, mitochondrial
   propanol [mitochondrion] <=> propanol [cytoplasm]
   Note: added for FA ester pathways (PR #190)

103. methionol transport, mitochondrial
   methionol [mitochondrion] <=> methionol [cytoplasm]
   Note: added for FA ester pathways (PR #190)

104. tyrosol transport, mitochondrial
   tyrosol [mitochondrion] <=> tyrosol [cytoplasm]
   Note: added for FA ester pathways (PR #190)

105. ethyl propionate transport, mitochondrial
   ethyl propionate [mitochondrion] <=> ethyl propionate [cytoplasm]
   Note: added for FA ester pathways (PR #190)

106. polyphosphate transport, c-m
   H+ [cytoplasm] + polyphosphate [cytoplasm] <=> H+ [mitochondrion] + polyphosphate [mitochondrion]
   Note: Volatile esters and polyphosphate curation (PR #337)

Subsystem: Transport [c, m]